28129.60 (emmamglass/PATHGENN): D-Alanine metabolism
Organism: Prevotella denticola
3 reactions and 4 genes.
The model file names no subsystems; reactions are grouped by the subsystem or pathway that their identifiers have in BiGG, VMH, KEGG or MetaCyc, so a group may be only a fragment of its pathway.
Identifiers like aps:CFPG_122 are KEGG genes, often of other species, which seem to stand in for this genome's matching genes.

reaction | equation | compartment | EC | gene rule | PMID
ALAR | L-Alanine <-> D-Alanine | cytosol | 5.1.1.1 | aps:CFPG_122 | -
ALAALAr | 2 D-Alanine + ATP -> ADP + Phosphate + H+ + Ala-Ala | cytosol | 6.3.2.4 | hhy:Halhy_2387 or pdn:HMPREF9137_0399 | -
D-Alanine:poly(ribitol phosphate) ligase (AMP-forming) | (Ribitol phosphate)n + ATP + D-Alanine <-> O-D-Alanyl-poly(ribitol phosphate) + PPi + AMP + H+ | cytosol | 6.1.1.13 | ral:Rumal_1038 | -